Cardiolipin Biosynthesis CL(15:0/17:0/a-25:0/a-25:0) (SMP0205049)

Organism: Homo sapiens
Category: Metabolic

Description
Cardiolipin (CL) is an important component of the inner mitochondrial membrane where it constitutes about 20% of the total lipid composition. It is essential for the optimal function of numerous enzymes that are involved in mitochondrial energy metabolism (Wikipedia). Cardiolipin biosynthesis occurs mainly in the mitochondria, but there also exists an alternative synthesis route for CDP-diacylglycerol that takes place in the endoplasmic reticulum. This second route may supplement this pathway. All membrane-localized enzymes are coloured dark green in the image. First, dihydroxyacetone phosphate (or glycerone phosphate) from glycolysis is used by the cytosolic enzyme glycerol-3-phosphate dehydrogenase [NAD(+)] to synthesize sn-glycerol 3-phosphate. Second, the mitochondrial outer membrane enzyme glycerol-3-phosphate acyltransferase esterifies an acyl-group to the sn-1 position of sn-glycerol 3-phosphate to form 1-acyl-sn-glycerol 3-phosphate (lysophosphatidic acid or LPA). Third, the enzyme 1-acyl-sn-glycerol-3-phosphate acyltransferase converts LPA into phosphatidic acid (PA or 1,2-diacyl-sn-glycerol 3-phosphate) by esterifying an acyl-group to the sn-2 position of the glycerol backbone. PA is then transferred to the inner mitochondrial membrane to continue cardiolipin synthesis. Fourth, magnesium-dependent phosphatidate cytidylyltransferase catalyzes the conversion of PA into CDP-diacylglycerol. Fifth, CDP-diacylglycerol--glycerol-3-phosphate 3-phosphatidyltransferase synthesizes phosphatidylglycerophosphate (PGP). Sixth, phosphatidylglycerophosphatase and protein-tyrosine phosphatase dephosphorylates PGP to form phosphatidylglycerol (PG). Last, cardiolipin synthase catalyzes the synthesis of cardiolipin by transferring a phosphatidyl group from a second CDP-diacylglycerol to PG. It requires a divalent metal cation cofactor.

Reactions among these elements
1. Dihydroxyacetone phosphate + NADH => Glycerol 3-phosphate + NAD; catalysed by Glycerol-3-phosphate dehydrogenase [NAD(+)], cytoplasmic (GPD1)
2. Pentadecanoyl-CoA + Glycerol 3-phosphate => Coenzyme A + LysoPA(15:0/0:0); catalysed by Glycerol-3-phosphate acyltransferase (GPAM), glycerol-3-phosphate acyltransferase

Proteins
Glycerol-3-phosphate dehydrogenase [NAD(+)], cytoplasmic (GPD1, P21695); 1-Acyl-sn-glycerol-3-phosphate acyltransferase epsilon (AGPAT5, Q9NUQ2); Phosphatidate cytidylyltransferase 2 (CDS2, O95674); CDP-diacylglycerol--glycerol-3-phosphate 3-phosphatidyltransferase, mitochondrial (PGS1, Q32NB8); Phosphatidylglycerophosphatase and protein-tyrosine phosphatase 1 (PTPMT1, Q8WUK0); Cardiolipin synthase (CRLS1, Q9UJA2); Glycerol-3-phosphate acyltransferase

Genes in the diagram
GPAM

Metabolites
CDP-DG(a-25:0/a-25:0); Coenzyme A; Cytidine monophosphate; Cytidine triphosphate; Dihydroxyacetone phosphate; Glycerol 3-phosphate; Heptadecanoyl-CoA; Hydrogen Ion; LysoPA(15:0/0:0); NAD; NADH; Pentadecanoyl-CoA; PG(16:0/16:0); Phosphate; Pyrophosphate; Water

References
PMID 16678169, PMID 21173190, PMID 22409430, PMID 18238778, PMID 16460752, PMID 24549054, PMID 7772607, PMID 14702039, PMID 17974005